SRR9205980.asm1 (Gibbons-Lab/2021_microbiome_course_data): Stickland Reaction
Organism: an organism or community that the file does not name
3 reactions and 2 genes.
The model file names no subsystems; reactions are grouped by the subsystem or pathway that their identifiers have in BiGG, VMH, KEGG or MetaCyc, so a group may be only a fragment of its pathway.

reaction | equation | compartment | EC | gene rule | PMID
ILETA2: Branched-chain-amino-acid transaminase | (S)-3-Methyl-2-oxopentanoate + L-Glutamate <=> 2-Oxoglutarate + L-Isoleucine | cytosol | - | k141_43_219 | -
OIVD2E | (S)-3-Methyl-2-oxopentanoate + CoA + 4 H+ + NAD+ => CO2 + 2-methylbutanoyl-CoA + NADH | cytosol | - | - | -
VOR2bE | 3-Methyl-2-oxobutanoate + CoA + Oxidized ferredoxin => CO2 + Reduced ferredoxin + H+ + Isobutyryl-CoA | cytosol | - | k141_63_156 | -